Lipopolysaccharide biosynthesis in Escherichia coli E22
Subsystem of AGORA2 Escherichia coli E22, a genome-scale metabolic model of Escherichia coli E22, version 2.01. It holds 31 reactions and 30 genes.

1. Glucosyltransferase IV, reversible, EC 2.4.1.-
   phosphate + Sucrose ⇌ D-Fructose + D-Glucose 1-phosphate  (cytosol)
   Genes: WP_000810488.1
   MetaNetX MNXR79288

2. 3-deoxy-D-manno-octulosonic-acid 8-phosphate synthease, reversible, EC 2.5.1.55
   D-Arabinose 5-phosphate + H2O + Phosphoenolpyruvate ⇌ 3-Deoxy-D-manno-octulosonate 8-phosphate + phosphate  (cytosol)
   Genes: ECE22_RS16660
   MetaNetX MNXR3176

3. 3-deoxy-manno-octulosonate-8-phosphatase, EC 3.1.3.45
   H2O + 3-Deoxy-D-manno-octulosonate 8-phosphate → 3-Deoxy-D-manno-2-octulosonate + phosphate  (cytosol)
   Genes: ECE22_RS19485
   MetaNetX MNXR3175

4. 3-deoxy-manno-octulosonate cytidylyltransferase, EC 2.7.7.38
   CTP + 3-Deoxy-D-manno-2-octulosonate → CMP-3-deoxy-D-manno-octulosonate + Diphosphate  (cytosol)
   Genes: (ECE22_RS15920 or WP_000011600.1) or (ECE22_RS05490 or WP_000922446.1 or ECE22_RS08380)
   MetaNetX MNXR69298

5. 3-deoxy-D-manno-octulosonic acid transferase, EC 2.4.99.13
   CMP-3-deoxy-D-manno-octulosonate + KDO-lipid IV(A) ⇌ CMP + H+ + KDO(2)-lipid IV(A)  (cytosol)
   MetaNetX MNXR3620

6. Endotoxin Synthesis (lauroyl transferase), EC 2.3.1.-
   Dodecanoyl-ACP (n-C12:0ACP) + KDO(2)-lipid IV(A) → acyl carrier protein + KDO(2)-lipid IV(A) with laurate  (cytosol)
   Genes: ECE22_RS15560 or ECE22_RS23575 or ECE22_RS04200
   MetaNetX MNXR37169

7. Endotoxin Synthesis (myristoyl transferase), EC 2.3.1.-
   KDO(2)-lipid IV(A) with laurate + Myristoyl-ACP (n-C14:0ACP) → acyl carrier protein + KDO(2)-lipid (A)  (cytosol)
   MetaNetX MNXR26675

8. heptosyltransferase I (LPS core synthesis), EC 2.4.1.-
   ADP-L-glycero-D-manno-heptose + KDO(2)-lipid (A) → ADP + H+ + heptosyl-kdo2-lipidA  (cytosol)
   Genes: ECE22_RS23835
   MetaNetX MNXR2941

9. heptosyltransferase II (LPS core synthesis), EC 2.4.1.-
   ADP-L-glycero-D-manno-heptose + heptosyl-kdo2-lipidA → ADP + H+ + heptosyl-heptosyl-kdo2-lipidA  (cytosol)
   Genes: ECE22_RS23830
   MetaNetX MNXR2942

10. LPS heptose kinase I (LPS core synthesis), EC 2.7.1.166
   ATP + heptosyl-heptosyl-kdo2-lipidA → ADP + H+ + phospho-heptosyl-heptosyl-kdo2-lipidA  (cytosol)
   Genes: ECE22_RS11160
   MetaNetX MNXR69227

11. heptosyltransferase III (LPS core synthesis), EC 2.4.1.-
   ADP-L-glycero-D-manno-heptose + phospho-heptosyl-heptosyl-kdo2-lipidA → ADP + H+ + heptosyl-phospho-heptosyl-heptosyl-kdo2-lipidA  (cytosol)
   Genes: ECE22_RS11170
   MetaNetX MNXR83108

12. LPS heptose kinase II (LPS core synthesis), EC 2.7.1.167
   ATP + heptosyl-phospho-heptosyl-heptosyl-kdo2-lipidA → ADP + H+ + phospho-heptosyl-phospho-heptosyl-heptosyl-kdo2-lipidA  (cytosol)
   MetaNetX MNXR69228

13. 3-deoxy-D-manno-octulosonic acid transferase III (LPS core biosynthesis), EC 2.4.99.12
   CMP-3-deoxy-D-manno-octulosonate + phospho-heptosyl-phospho-heptosyl-heptosyl-kdo2-lipidA → CMP + H+ + kdo-phospho-heptosyl-phospho-heptosyl-heptosyl-kdo2-lipidA  (cytosol)
   MetaNetX MNXR69478

14. rhamnosyltransferase I (LPS core biosynthesis), EC 2.4.1.-
   dTDP-L-rhamnose + kdo-phospho-heptosyl-phospho-heptosyl-heptosyl-kdo2-lipidA → dTDP + H+ + inner core oligosaccharide lipid A (E coli)  (cytosol)
   MetaNetX MNXR94267

15. glucosyltransferase I (LPS core synthesis), EC 2.4.1.-
   inner core oligosaccharide lipid A (E coli) + UDPglucose → glucosyl-inner core oligosaccharide lipid A + H+ + UDP  (cytosol)
   Genes: ECE22_RS11165
   MetaNetX MNXR94192

16. galactosyltransferase I (LPS core synthesis), EC 2.4.1.-
   glucosyl-inner core oligosaccharide lipid A + UDPglucose → galactosyl-glucosyl-inner core oligosaccharide lipid A + H+ + UDP  (cytosol)
   MetaNetX MNXR69104

17. glucosyltransferase II (LPS core synthesis), EC 2.4.1.-
   galactosyl-glucosyl-inner core oligosaccharide lipid A + UDPglucose → glucosyl-galactosyl-glucosyl-inner core oligosaccharide lipid A + H+ + UDP  (cytosol)
   Genes: ECE22_RS11155
   MetaNetX MNXR69158

18. glucosyltransferase III (LPS core synthesis), EC 2.4.1.-
   glucosyl-galactosyl-glucosyl-inner core oligosaccharide lipid A + UDPglucose → glucosyl-glucosyl-galactosyl-glucosyl-inner core oligosaccharide lipid A + H+ + UDP  (cytosol)
   MetaNetX MNXR69159

19. heptosyltransferase IV (LPS core synthesis), EC 2.4.1.56
   ADP-L-glycero-D-manno-heptose + glucosyl-glucosyl-galactosyl-glucosyl-inner core oligosaccharide lipid A → ADP + core oligosaccharide lipid A + H+  (cytosol)
   Genes: WP_000292244.1 or ECE22_RS23845
   MetaNetX MNXR83109

20. 3-deoxy-D-manno-octulosonic acid transferase, EC 2.4.99.12
   CMP-3-deoxy-D-manno-octulosonate + 2,3,23-Tetrakis(beta-hydroxymyristoyl)-D-glucosaminyl-1,6-beta-D-glucosamine 1,4-bisphosphate → CMP + H+ + KDO-lipid IV(A)  (cytosol)
   MetaNetX MNXR3619

21. sedoheptulose 7-phosphate isomerase (reversible), EC 5.3.1.-
   Sedoheptulose 7-phosphate ⇌ D-Glycero-D-manno-heptose 7-phosphate  (cytosol)
   MetaNetX MNXR19002

22. D-glycero-D-manno-heptose 7-phosphate kinase, EC 2.7.1.167, 2.7.7.70
   ATP + D-Glycero-D-manno-heptose 7-phosphate → ADP + D-Glycero-D-manno-heptose 1,7-bisphosphate + H+  (cytosol)
   MetaNetX MNXR58824

23. D-glycero-D-manno-heptose 1,7-bisphosphate phosphatase, EC 3.1.3.82, 3.1.3.83
   D-Glycero-D-manno-heptose 1,7-bisphosphate + H2O → D-Glycero-D-manno-heptose 1-phosphate + phosphate  (cytosol)
   Genes: ECE22_RS08240
   MetaNetX MNXR2786

24. D-glycero-D-manno-hepose 1-phosphate adenyltransferase, EC 2.7.1.167, 2.7.7.70
   ATP + D-Glycero-D-manno-heptose 1-phosphate + H+ → ADP-D-glycero-D-manno-heptose + Diphosphate  (cytosol)
   MetaNetX MNXR74523

25. ADP-D-glycero-D-manno-heptose epimerase, EC 5.1.3.20
   ADP-D-glycero-D-manno-heptose → ADP-L-glycero-D-manno-heptose  (cytosol)
   Genes: ECE22_RS23825 or WP_001298927.1
   MetaNetX MNXR74422

26. dTDP-4-dehydrorhamnose reductase, reversible, EC 1.1.1.133
   dTDP-4-dehydro-6-deoxy-L-mannose(2-) + H+ + NADPH ⇌ dTDP-L-rhamnose + NADP+  (cytosol)
   MetaNetX MNXR69950

27. UDP-3-O-acetylglucosamine deacetylase, EC 3.5.1.108
   H2O + UDP-3-O-(3-hydroxytetradecanoyl)-N-acetylglucosamine → Acetate + UDP-3-O-(3-hydroxytetradecanoyl)-D-glucosamine  (cytosol)
   Genes: WP_000595482.1 or ECE22_RS27750
   MetaNetX MNXR56025

28. UDP-3-O-(3-hydroxymyristoyl)glucosamine acyltransferase, EC 2.3.1.191
   (R)-3-Hydroxytetradecanoyl-[acyl-carrier protein] + UDP-3-O-(3-hydroxytetradecanoyl)-D-glucosamine → acyl carrier protein + H+ + UDP-2,3-bis(3-hydroxytetradecanoyl)glucosamine  (cytosol)
   Genes: ECE22_RS08360
   MetaNetX MNXR38093

29. Lipid A disaccaride synthase, EC 2.4.1.182
   2,3-Bis(3-hydroxytetradecanoyl)-beta-D-glucosaminyl 1-phosphate + UDP-2,3-bis(3-hydroxytetradecanoyl)glucosamine → H+ + Lipid A Disaccharide + UDP  (cytosol)
   Genes: WP_000139659.1 or ECE22_RS08345
   MetaNetX MNXR55674

30. Tetraacyldisaccharide 4kinase, EC 2.7.1.130
   ATP + Lipid A Disaccharide → ADP + H+ + 2,3,23-Tetrakis(beta-hydroxymyristoyl)-D-glucosaminyl-1,6-beta-D-glucosamine 1,4-bisphosphate  (cytosol)
   Genes: ECE22_RS15940 or WP_000570563.1
   MetaNetX MNXR5010

31. UDP-sugar hydrolase, EC 3.6.1.45
   H2O + UDP-2,3-bis(3-hydroxytetradecanoyl)glucosamine → 2 H+ + 2,3-Bis(3-hydroxytetradecanoyl)-beta-D-glucosaminyl 1-phosphate + UMP  (cytosol)
   Genes: ECE22_RS13180
   MetaNetX MNXR5314

Genes: ECE22_RS23825, WP_001298927.1, ECE22_RS15560, ECE22_RS23575, ECE22_RS04200, ECE22_RS11165, ECE22_RS11155, WP_000810488.1, ECE22_RS08240, ECE22_RS11160, ECE22_RS23835, ECE22_RS23830, ECE22_RS11170, WP_000292244.1, ECE22_RS23845, ECE22_RS15920, WP_000011600.1, ECE22_RS05490, WP_000922446.1, ECE22_RS08380, ECE22_RS19485, ECE22_RS16660, WP_000139659.1, ECE22_RS08345, ECE22_RS15940, WP_000570563.1, ECE22_RS08360, WP_000595482.1, ECE22_RS27750, ECE22_RS13180